Exchange in Pseudomonas aeruginosa UCBPP-PA14
Subsystem of created_PA14_for_model_polisher (Linelili/Creation_Pipeline), a genome-scale metabolic model of Pseudomonas aeruginosa UCBPP-PA14. It holds 170 reactions.

Boundary reactions, extracellular space, leaves the system: (R)-3-Hydroxybutanoate; 2-Oxoglutarate; Acetate; Acetoacetate; Adenosine; Ala-Gln; Ala-His; ala-L-asp-L; Ala-Leu; ala-L-glu-L; ala-L-Thr-L; Allantoin; Aminoethanol; Amylotriose; Arsenate; Arsenite; BET; butanesulfonate; Butyrate; Ca2+; Cbl; Cd2+; Choline; chromate; Citrate; Cl-; Co2+; Cu2+; Cyanate; Cys-Gly; L-Cystine; Cytidine; Cytosine; D-Alanine; Deoxyadenosine; Deoxycytidine; Deoxyguanosine; Deoxyinosine; Deoxyuridine; D-Fructose; D-fructose-6-phosphate; D-Galactonate; D-Galacturonate; D-Glucarate; D-glucose-6-phosphate; D-Lyxitol; D-Malate; D-Methionine; D-Mucic acid; D-Ribose; D-Serine; ethanesulfonate; fe3; Ferrichrome; Fumarate; Galactose; Glucuronate; gly-asn-L; gly-asp-L; Glycerol; Glycerol-3-phosphate; Glycolate; Gly-Cys; Gly-Gln; gly-glu-L; Gly-Leu; Gly-Met; Gly-Phe; gly-pro-L; Gly-Tyr; H2S2O3; hexanesulfonate; Hg2+; HYXN; Inosine; Isethionate; 5'-Deoxyadenosine; L-alanylglycine; L-Arabinose; L-Asparagine; L-Cysteate; L-Glutamine; L-Inositol; L-Lactate; L-Malate; L-methionine R-oxide; L-Methionine S-oxide; cJB00034; Malonate; Maltohexaose; Maltose; cPY00016; methanesulfonate; met-L-ala-L; Mn2+; Molybdate; MOPS; N-Acetyl-D-glucosamine; Ni2+; Nitrite; N2; PPi; Propionate; Putrescine; Pyruvate; Sorbitol; Spermidine; Succinate; Sulfoacetate; Taurine; Thiamin; Thymidine; Thyminose; Uracil; Urea; Uridine; Vitamin B12r; XAN; Xylitol; Xylose; Zn2+; cis-Aconitate; Glucose-1-phosphate; D-Mannitol; Itaconate; Urocanate.
Boundary reactions, extracellular, leaves the system: 2-heptyl-3-hydroxy-4-quinolone; 2-keto-3-deoxygluconate; 4-Hydroxyphenylacetate; Pb; phosphoethanolamine KDO(2)-lipid (A); trans-4-Hydroxy-L-proline; Vitamin B12; GABA.
Boundary reactions, cytosol, leaves the system: 5-Methylthioadenosine.
Boundary reactions, extracellular space, both ways: CO2; D-Glucose; D-Lactate; Fe2+; Glycine; H+; H2O; K+; L-Alanine; L-Arginine; L-Aspartate; L-Cysteine; L-Glutamate; L-Histidine; L-Isoleucine; L-Leucine; L-Lysine; L-Methionine; L-Phenylalanine; L-Proline; L-Serine; L-Threonine; L-Tryptophan; L-Tyrosine; L-Valine; Mg; Na+; NH3; Nitrate; O2; Ornithine; Phosphate; Sulfate.
Boundary reactions, extracellular space, closed by default: GLCN.
Boundary reactions, extracellular, closed by default: 2-Dehydro-D-gluconate.